Organism: Acinetobacter baumannii AYE
Category: Metabolite Pathway / Metabolic
Propagated by homology from SMP0000854

Summary
Beta-D-glucuronosides, D-glucuronate and D-fructuronate can be used as a source of carbon for E.coli. They are imported into E.coli's periplasmic space by membrane-associated protein (UidC/gusC), and are further imported into cytoplasm by hydrogen symporter. Beta-glucuronides undergoes hydrolysis by beta-D-glucuronidase to form D-glucuronate. D-glucuronate is isomerized by D-glucuronate isomerase to form D-fructuronate. D-fructuronate is further reduced to D-mannonate by D-mannonate oxidoreductase. D-mannonate dehydratase dehydrated to yield 2-dehydro-3-deoxy-D-gluconate. At this point, a common enzyme, 2-keto-3-deoxygluconokinase, phosphorylates 2-dehydro-3-deoxy-D-gluconate to yield 2-dehydro-3-deoxy-D-gluconate-6-phosphate. This product is then process by KHG/KDPG aldolase which in turn produces D-Glyceraldehyde 3-phosphate and Pyruvic Acid which then go into their respective sub pathways: glycolysis and pyruvate dehydrogenase. The pathway can also start from 3 other points: a hydrogen ion symporter (gluconate/fructuronate transporter GntP) of D-fructuronate, a hydrogen ion symporter (Hexuronate transporter) of aldehydo-D-galacturonate that spontaneously turns into D-tagaturonate. This compound can also be obtained by the reaction of aldehydo-L-galactonate with a NAD dependent l-galactonate oxidoreductase resulting in the release of NADH, hydrogen ion. Tagaturonate then undergoes an NADH-dependent reduction to D-altronate through an altronate oxidoreductase. D-altronate undergoes dehydration to yield 2-dehydro-3-deoxy-D-gluconate, the third and last point where the reaction can start from a hydrogen symporter of a 2-dehydro-3-deoy-D-gluconate.

Pathway: Hexuronide and Hexuronate Degradation (SMP0426528)